lane122s000542_bin.1.s (franciscozorrilla/soil_auxo): Folate Metabolism
Organism: an organism or community that the file does not name
7 reactions and 6 genes.
The model file names no subsystems; reactions are grouped by the subsystem or pathway that their identifiers have in BiGG, VMH, KEGG or MetaCyc, so a group may be only a fragment of its pathway.

- 5-Formyltetrahydrofolate + ATP => ADP + 5,10-Methenyltetrahydrofolate + Phosphate in the cytosol. 5 formethyltetrahydrofolate cyclo ligase (EC 6.3.3.2), encoded by NODE_5_length_236978_cov_173_385697_151.
- Glycolaldehyde + H2O + NAD+ => Glycolate + 2 H+ + NADH in the cytosol. Glycolaldehyde dehydrogenase (EC 1.2.1.21), encoded by NODE_10_length_131541_cov_145_015198_28 or NODE_7_length_231275_cov_158_784103_50.
- 2 Amino 4 hydroxy 6 hydroxymethyl 7 8 dihydropteridine + ATP => 2 Amino 4 hydroxy 6 hydroxymethyl 7 8 dihydropteridine diphosphate + AMP + H+ in the cytosol. 2-amino-4-hydroxy-6-hydroxymethyldihydropteridine diphosphokinase, no gene assigned.
- 2 Amino 4 hydroxy 6 hydroxymethyl 7 8 dihydropteridine diphosphate + 4-Aminobenzoate => Dihydropteroate + Diphosphate in the cytosol. Dihydropteroate synthase (EC 2.5.1.15), encoded by NODE_5_length_236978_cov_173_385697_120.
- 10-Formyltetrahydrofolate + H2O => Formate + H+ + 5,6,7,8-Tetrahydrofolate in the cytosol. Formyltetrahydrofolate deformylase (EC 3.5.1.10), encoded by NODE_8_length_161753_cov_174_913778_51.
- ATP + Formate + 5,6,7,8-Tetrahydrofolate => 10-Formyltetrahydrofolate + ADP + Phosphate in the cytosol. Formate-tetrahydrofolate ligase (EC 6.3.4.3), no gene assigned.
- Glycine + NAD+ + 5,6,7,8-Tetrahydrofolate => CO2 + 5,10-Methylenetetrahydrofolate + NADH + Ammonium in the cytosol. Glycine Cleavage System (EC 1.4.4.2, 1.8.1.4, 2.1.2.10), encoded by NODE_4_length_302355_cov_185_326345_246.

Genes: NODE_5_length_236978_cov_173_385697_120, NODE_5_length_236978_cov_173_385697_151, NODE_8_length_161753_cov_174_913778_51, NODE_10_length_131541_cov_145_015198_28, NODE_7_length_231275_cov_158_784103_50, NODE_4_length_302355_cov_185_326345_246